One subsystem of The Consensus Genome-Scale Metabolic Model of Yeast (hongzhonglu/digital_cell_course), a genome-scale metabolic model of Saccharomyces cerevisiae S288C: 74 reactions and 6 genes.

- H2O + mannosylinositol phosphorylceramide A (C24) → ceramide-1 (C24) + mannose-1D-myo-inositol 1-phosphate in the endoplasmic reticulum. IPS phospholipase C (EC 3.1.4.-), encoded by ISC1 [YER019W]. PMID 11006294, 18296751.
- ceramide-1 (C24) + H+ + NADPH + oxygen → ceramide-2' (C24) + H2O + NADP(+) in the endoplasmic reticulum. ceramide-1 hydroxylase (24C) (EC 1.-.-.-), encoded by SCS7 [YMR272C]. PMID 18296751, 9368039.
- lignoceric acid + sphinganine ⇌ ceramide-1 (C24) + H2O in the endoplasmic reticulum. dihydroceramidase (EC 3.5.1.-), encoded by YDC1 [YPL087W]. PMID 10900202, 18296751. model.S(611,297) curated (PR #222)
- H2O + mannosylinositol phosphorylceramide A (C26) → ceramide-1 (C26) + mannose-1D-myo-inositol 1-phosphate in the endoplasmic reticulum. IPS phospholipase C (EC 3.1.4.-), encoded by ISC1 [YER019W]. PMID 11006294, 18296751.
- ceramide-1 (C26) + H+ + NADPH + oxygen → ceramide-2' (C26) + H2O + NADP(+) in the endoplasmic reticulum. ceramide-1 hydroxylase (26C) (EC 1.-.-.-), encoded by SCS7 [YMR272C]. PMID 18296751, 9368039.
- cerotic acid + sphinganine ⇌ ceramide-1 (C26) + H2O in the endoplasmic reticulum. dihydroceramidase (EC 3.5.1.-), encoded by YDC1 [YPL087W]. PMID 10900202, 18296751. model.S(611,298) curated (PR #222)
- H2O + mannosylinositol phosphorylceramide B' (C24) → ceramide-2' (C24) + mannose-1D-myo-inositol 1-phosphate in the endoplasmic reticulum. IPS phospholipase C (EC 3.1.4.-), encoded by ISC1 [YER019W]. PMID 11006294, 18296751.
- H2O + mannosylinositol phosphorylceramide B' (C26) → ceramide-2' (C26) + mannose-1D-myo-inositol 1-phosphate in the endoplasmic reticulum. IPS phospholipase C (EC 3.1.4.-), encoded by ISC1 [YER019W]. PMID 11006294, 18296751.
- H2O + mannosylinositol phosphorylceramide B (C24) → ceramide-2 (C24) + mannose-1D-myo-inositol 1-phosphate in the endoplasmic reticulum. IPS phospholipase C (EC 3.1.4.-), encoded by ISC1 [YER019W]. PMID 11006294, 18296751.
- ceramide-2 (C24) + H+ + NADPH + oxygen → ceramide-3 (C24) + H2O + NADP(+) in the endoplasmic reticulum. ceramide-3 synthase (24C) (EC 1.-.-.-), encoded by SCS7 [YMR272C]. PMID 18296751, 9368039.
- ceramide-3 (C24) + H+ + NADPH + oxygen → ceramide-4 (C24) + H2O + NADP(+) in the endoplasmic reticulum. ceramide-4 synthase (24C) (EC 1.-.-.-), encoded by SCS7 [YMR272C]. PMID 18296751, 9368039.
- ceramide-2 (C24) + H2O → lignoceric acid + phytosphingosine in the endoplasmic reticulum. dihydroceramidase (EC 3.5.1.-), encoded by YDC1 [YPL087W]. PMID 10900202, 18296751. model.S(611,299) curated (PR #222)
- ATP + phytosphingosine → ADP + H+ + phytosphingosine 1-phosphate in the endoplasmic reticulum. sphingolipid long chain base kinase (phytosphingosine) (EC 2.7.1.91), encoded by LCB5 [YLR260W] or LCB4 [YOR171C]. PMID 18296751, 9677363.
- H2O + mannosylinositol phosphorylceramide B (C26) → ceramide-2 (C26) + mannose-1D-myo-inositol 1-phosphate in the endoplasmic reticulum. IPS phospholipase C (EC 3.1.4.-), encoded by ISC1 [YER019W]. PMID 11006294, 18296751.
- ceramide-2 (C26) + H+ + NADPH + oxygen → ceramide-3 (C26) + H2O + NADP(+) in the endoplasmic reticulum. ceramide-3 synthase (26C) (EC 1.-.-.-), encoded by SCS7 [YMR272C]. PMID 18296751, 9368039.
- ceramide-3 (C26) + H+ + NADPH + oxygen → ceramide-4 (C26) + H2O + NADP(+) in the endoplasmic reticulum. ceramide-4 synthase (26C) (EC 1.-.-.-), encoded by SCS7 [YMR272C]. PMID 18296751, 9368039.
- ceramide-2 (C26) + H2O → cerotic acid + phytosphingosine in the endoplasmic reticulum. dihydroceramidase (EC 3.5.1.-), encoded by YDC1 [YPL087W]. PMID 10900202, 18296751. model.S(611,300) curated (PR #222)
- H2O + mannosylinositol phosphorylceramide C (C24) → ceramide-3 (C24) + mannose-1D-myo-inositol 1-phosphate in the endoplasmic reticulum. IPS phospholipase C (EC 3.1.4.-), encoded by ISC1 [YER019W]. PMID 11006294, 18296751.
- H2O + mannosylinositol phosphorylceramide C (C26) → ceramide-3 (C26) + mannose-1D-myo-inositol 1-phosphate in the endoplasmic reticulum. IPS phospholipase C (EC 3.1.4.-), encoded by ISC1 [YER019W]. PMID 11006294, 18296751.
- H2O + mannosylinositol phosphorylceramide D (C24) → ceramide-4 (C24) + mannose-1D-myo-inositol 1-phosphate in the endoplasmic reticulum. IPS phospholipase C (EC 3.1.4.-), encoded by ISC1 [YER019W]. PMID 11006294, 18296751.
- H2O + mannosylinositol phosphorylceramide D (C26) → ceramide-4 (C26) + mannose-1D-myo-inositol 1-phosphate in the endoplasmic reticulum. IPS phospholipase C (EC 3.1.4.-), encoded by ISC1 [YER019W]. PMID 11006294, 18296751.
- H2O + inositol phosphomannosylinositol phosphoceramide A (C24) → ceramide-1 (C24) + mannose-(1D-myo-inositol 1-phosphate)2 in the endoplasmic reticulum. IPS phospholipase C (EC 3.1.4.-), encoded by ISC1 [YER019W]. PMID 11006294, 18296751.
- H2O + inositol phosphomannosylinositol phosphoceramide A (C26) → ceramide-1 (C26) + mannose-(1D-myo-inositol 1-phosphate)2 in the endoplasmic reticulum. IPS phospholipase C (EC 3.1.4.-), encoded by ISC1 [YER019W]. PMID 11006294, 18296751.
- H2O + inositol phosphomannosylinositol phosphoceramide B' (C24) → ceramide-2' (C24) + mannose-(1D-myo-inositol 1-phosphate)2 in the endoplasmic reticulum. IPS phospholipase C (EC 3.1.4.-), encoded by ISC1 [YER019W]. PMID 11006294, 18296751.
- H2O + inositol phosphomannosylinositol phosphoceramide B' (C26) → ceramide-2' (C26) + mannose-(1D-myo-inositol 1-phosphate)2 in the endoplasmic reticulum. IPS phospholipase C (EC 3.1.4.-), encoded by ISC1 [YER019W]. PMID 11006294, 18296751.
- H2O + inositol phosphomannosylinositol phosphoceramide B (C24) → ceramide-2 (C24) + mannose-(1D-myo-inositol 1-phosphate)2 in the endoplasmic reticulum. IPS phospholipase C (EC 3.1.4.-), encoded by ISC1 [YER019W]. PMID 11006294, 18296751.
- H2O + inositol phosphomannosylinositol phosphoceramide B (C26) → ceramide-2 (C26) + mannose-(1D-myo-inositol 1-phosphate)2 in the endoplasmic reticulum. IPS phospholipase C (EC 3.1.4.-), encoded by ISC1 [YER019W]. PMID 11006294, 18296751.
- H2O + inositol phosphomannosylinositol phosphoceramide C (C24) → ceramide-3 (C24) + mannose-(1D-myo-inositol 1-phosphate)2 in the endoplasmic reticulum. IPS phospholipase C (EC 3.1.4.-), encoded by ISC1 [YER019W]. PMID 11006294, 18296751.
- H2O + inositol phosphomannosylinositol phosphoceramide C (C26) → ceramide-3 (C26) + mannose-(1D-myo-inositol 1-phosphate)2 in the endoplasmic reticulum. IPS phospholipase C (EC 3.1.4.-), encoded by ISC1 [YER019W]. PMID 11006294, 18296751.
- H2O + inositol phosphomannosylinositol phosphoceramide D (C24) → ceramide-4 (C24) + mannose-(1D-myo-inositol 1-phosphate)2 in the endoplasmic reticulum. IPS phospholipase C (EC 3.1.4.-), encoded by ISC1 [YER019W]. PMID 11006294, 18296751.
- H2O + inositol phosphomannosylinositol phosphoceramide D (C26) → ceramide-4 (C26) + mannose-(1D-myo-inositol 1-phosphate)2 in the endoplasmic reticulum. IPS phospholipase C (EC 3.1.4.-), encoded by ISC1 [YER019W]. PMID 11006294, 18296751.
- H2O + inositol-P-ceramide A (C24) → 1D-myo-inositol 3-phosphate + ceramide-1 (C24) + 2 H+ in the mitochondrion. IPS phospholipase C (EC 3.1.4.-), encoded by ISC1 [YER019W]. PMID 17880915, 18296751. model.S(606,481) curated (PR #222)
- H2O + inositol-P-ceramide A (C26) → 1D-myo-inositol 3-phosphate + ceramide-1 (C26) + 2 H+ in the mitochondrion. IPS phospholipase C (EC 3.1.4.-), encoded by ISC1 [YER019W]. PMID 17880915, 18296751. model.S(606,482) curated (PR #222)
- H2O + inositol-P-ceramide B' (C24) → 1D-myo-inositol 3-phosphate + ceramide-2' (C24) + 2 H+ in the mitochondrion. IPS phospholipase C (EC 3.1.4.-), encoded by ISC1 [YER019W]. PMID 17880915, 18296751. model.S(606,483) curated (PR #222)
- H2O + inositol-P-ceramide B' (C26) → 1D-myo-inositol 3-phosphate + ceramide-2' (C26) + 2 H+ in the mitochondrion. IPS phospholipase C (EC 3.1.4.-), encoded by ISC1 [YER019W]. PMID 17880915, 18296751. model.S(606,484) curated (PR #222)
- H2O + inositol-P-ceramide B (C24) → 1D-myo-inositol 3-phosphate + ceramide-2 (C24) + 2 H+ in the mitochondrion. IPS phospholipase C (EC 3.1.4.-), encoded by ISC1 [YER019W]. PMID 17880915, 18296751. model.S(606,485) curated (PR #222)
- H2O + inositol-P-ceramide B (C26) → 1D-myo-inositol 3-phosphate + ceramide-2 (C26) + 2 H+ in the mitochondrion. IPS phospholipase C (EC 3.1.4.-), encoded by ISC1 [YER019W]. PMID 17880915, 18296751. model.S(606,486) curated (PR #222)
- H2O + inositol-P-ceramide C (C24) → 1D-myo-inositol 3-phosphate + ceramide-3 (C24) + 2 H+ in the mitochondrion. IPS phospholipase C (EC 3.1.4.-), encoded by ISC1 [YER019W]. PMID 17880915, 18296751. model.S(606,487) curated (PR #222)
- H2O + inositol-P-ceramide C (C26) → 1D-myo-inositol 3-phosphate + ceramide-3 (C26) + 2 H+ in the mitochondrion. IPS phospholipase C (EC 3.1.4.-), encoded by ISC1 [YER019W]. PMID 17880915, 18296751. model.S(606,488) curated (PR #222)
- H2O + inositol-P-ceramide D (C24) → 1D-myo-inositol 3-phosphate + ceramide-4 (C24) + 2 H+ in the mitochondrion. IPS phospholipase C (EC 3.1.4.-), encoded by ISC1 [YER019W]. PMID 17880915, 18296751. model.S(606,489) curated (PR #222)
- H2O + inositol-P-ceramide D (C26) → 1D-myo-inositol 3-phosphate + ceramide-4 (C26) + 2 H+ in the mitochondrion. IPS phospholipase C (EC 3.1.4.-), encoded by ISC1 [YER019W]. PMID 17880915, 18296751. model.S(606,490) curated (PR #222)
- H2O + mannosylinositol phosphorylceramide A (C24) → ceramide-1 (C24) + mannose-1D-myo-inositol 1-phosphate in the mitochondrion. IPS phospholipase C (EC 3.1.4.-), encoded by ISC1 [YER019W]. PMID 17880915, 18296751.
- H2O + mannosylinositol phosphorylceramide A (C26) → ceramide-1 (C26) + mannose-1D-myo-inositol 1-phosphate in the mitochondrion. IPS phospholipase C (EC 3.1.4.-), encoded by ISC1 [YER019W]. PMID 17880915, 18296751.
- H2O + mannosylinositol phosphorylceramide B' (C24) → ceramide-2' (C24) + mannose-1D-myo-inositol 1-phosphate in the mitochondrion. IPS phospholipase C (EC 3.1.4.-), encoded by ISC1 [YER019W]. PMID 17880915, 18296751.
- H2O + mannosylinositol phosphorylceramide B' (C26) → ceramide-2' (C26) + mannose-1D-myo-inositol 1-phosphate in the mitochondrion. IPS phospholipase C (EC 3.1.4.-), encoded by ISC1 [YER019W]. PMID 17880915, 18296751.
- H2O + mannosylinositol phosphorylceramide B (C24) → ceramide-2 (C24) + mannose-1D-myo-inositol 1-phosphate in the mitochondrion. IPS phospholipase C (EC 3.1.4.-), encoded by ISC1 [YER019W]. PMID 17880915, 18296751.
- H2O + mannosylinositol phosphorylceramide B (C26) → ceramide-2 (C26) + mannose-1D-myo-inositol 1-phosphate in the mitochondrion. IPS phospholipase C (EC 3.1.4.-), encoded by ISC1 [YER019W]. PMID 17880915, 18296751.
- H2O + mannosylinositol phosphorylceramide C (C24) → ceramide-3 (C24) + mannose-1D-myo-inositol 1-phosphate in the mitochondrion. IPS phospholipase C (EC 3.1.4.-), encoded by ISC1 [YER019W]. PMID 17880915, 18296751.
- H2O + mannosylinositol phosphorylceramide C (C26) → ceramide-3 (C26) + mannose-1D-myo-inositol 1-phosphate in the mitochondrion. IPS phospholipase C (EC 3.1.4.-), encoded by ISC1 [YER019W]. PMID 17880915, 18296751.
- H2O + mannosylinositol phosphorylceramide D (C24) → ceramide-4 (C24) + mannose-1D-myo-inositol 1-phosphate in the mitochondrion. IPS phospholipase C (EC 3.1.4.-), encoded by ISC1 [YER019W]. PMID 17880915, 18296751.
- H2O + mannosylinositol phosphorylceramide D (C26) → ceramide-4 (C26) + mannose-1D-myo-inositol 1-phosphate in the mitochondrion. IPS phospholipase C (EC 3.1.4.-), encoded by ISC1 [YER019W]. PMID 17880915, 18296751.
- H2O + inositol phosphomannosylinositol phosphoceramide A (C24) → ceramide-1 (C24) + mannose-(1D-myo-inositol 1-phosphate)2 in the mitochondrion. IPS phospholipase C (EC 3.1.4.-), encoded by ISC1 [YER019W]. PMID 17880915, 18296751.
- H2O + inositol phosphomannosylinositol phosphoceramide A (C26) → ceramide-1 (C26) + mannose-(1D-myo-inositol 1-phosphate)2 in the mitochondrion. IPS phospholipase C (EC 3.1.4.-), encoded by ISC1 [YER019W]. PMID 17880915, 18296751.
- H2O + inositol phosphomannosylinositol phosphoceramide B' (C24) → ceramide-2' (C24) + mannose-(1D-myo-inositol 1-phosphate)2 in the mitochondrion. IPS phospholipase C (EC 3.1.4.-), encoded by ISC1 [YER019W]. PMID 17880915, 18296751.
- H2O + inositol phosphomannosylinositol phosphoceramide B' (C26) → ceramide-2' (C26) + mannose-(1D-myo-inositol 1-phosphate)2 in the mitochondrion. IPS phospholipase C (EC 3.1.4.-), encoded by ISC1 [YER019W]. PMID 17880915, 18296751.
- H2O + inositol phosphomannosylinositol phosphoceramide B (C24) → ceramide-2 (C24) + mannose-(1D-myo-inositol 1-phosphate)2 in the mitochondrion. IPS phospholipase C (EC 3.1.4.-), encoded by ISC1 [YER019W]. PMID 17880915, 18296751.
- H2O + inositol phosphomannosylinositol phosphoceramide B (C26) → ceramide-2 (C26) + mannose-(1D-myo-inositol 1-phosphate)2 in the mitochondrion. IPS phospholipase C (EC 3.1.4.-), encoded by ISC1 [YER019W]. PMID 17880915, 18296751.
- H2O + inositol phosphomannosylinositol phosphoceramide C (C24) → ceramide-3 (C24) + mannose-(1D-myo-inositol 1-phosphate)2 in the mitochondrion. IPS phospholipase C (EC 3.1.4.-), encoded by ISC1 [YER019W]. PMID 17880915, 18296751.
- H2O + inositol phosphomannosylinositol phosphoceramide C (C26) → ceramide-3 (C26) + mannose-(1D-myo-inositol 1-phosphate)2 in the mitochondrion. IPS phospholipase C (EC 3.1.4.-), encoded by ISC1 [YER019W]. PMID 17880915, 18296751.
- H2O + inositol phosphomannosylinositol phosphoceramide D (C24) → ceramide-4 (C24) + mannose-(1D-myo-inositol 1-phosphate)2 in the mitochondrion. IPS phospholipase C (EC 3.1.4.-), encoded by ISC1 [YER019W]. PMID 17880915, 18296751.
- H2O + inositol phosphomannosylinositol phosphoceramide D (C26) → ceramide-4 (C26) + mannose-(1D-myo-inositol 1-phosphate)2 in the mitochondrion. IPS phospholipase C (EC 3.1.4.-), encoded by ISC1 [YER019W]. PMID 17880915, 18296751.
- H2O + inositol-P-ceramide A (C24) → 1D-myo-inositol 1-phosphate + ceramide-1 (C24) + 2 H+ in the endoplasmic reticulum. IPS phospholipase C (EC 3.1.4.-), encoded by ISC1 [YER019W]. PMID 11006294, 18296751. model.S(602,511) curated (PR #222)
- H2O + inositol-P-ceramide A (C26) → 1D-myo-inositol 1-phosphate + ceramide-1 (C26) + 2 H+ in the endoplasmic reticulum. IPS phospholipase C (EC 3.1.4.-), encoded by ISC1 [YER019W]. PMID 11006294, 18296751. model.S(602,512) curated (PR #222)
- H2O + inositol-P-ceramide B' (C24) → 1D-myo-inositol 1-phosphate + ceramide-2' (C24) + 2 H+ in the endoplasmic reticulum. IPS phospholipase C (EC 3.1.4.-), encoded by ISC1 [YER019W]. PMID 11006294, 18296751. model.S(602,513) curated (PR #222)
- H2O + inositol-P-ceramide B' (C26) → 1D-myo-inositol 1-phosphate + ceramide-2' (C26) + 2 H+ in the endoplasmic reticulum. IPS phospholipase C (EC 3.1.4.-), encoded by ISC1 [YER019W]. PMID 11006294, 18296751. model.S(602,514) curated (PR #222)
- H2O + inositol-P-ceramide B (C24) → 1D-myo-inositol 1-phosphate + ceramide-2 (C24) + 2 H+ in the endoplasmic reticulum. IPS phospholipase C (EC 3.1.4.-), encoded by ISC1 [YER019W]. PMID 11006294, 18296751. model.S(602,515) curated (PR #222)
- H2O + inositol-P-ceramide B (C26) → 1D-myo-inositol 1-phosphate + ceramide-2 (C26) + 2 H+ in the endoplasmic reticulum. IPS phospholipase C (EC 3.1.4.-), encoded by ISC1 [YER019W]. PMID 11006294, 18296751. model.S(602,516) curated (PR #222)
- H2O + inositol-P-ceramide C (C24) → 1D-myo-inositol 1-phosphate + ceramide-3 (C24) + 2 H+ in the endoplasmic reticulum. IPS phospholipase C (EC 3.1.4.-), encoded by ISC1 [YER019W]. PMID 11006294, 18296751. model.S(602,517) curated (PR #222)
- H2O + inositol-P-ceramide C (C26) → 1D-myo-inositol 1-phosphate + ceramide-3 (C26) + 2 H+ in the endoplasmic reticulum. IPS phospholipase C (EC 3.1.4.-), encoded by ISC1 [YER019W]. PMID 11006294, 18296751. model.S(602,518) curated (PR #222)
- H2O + inositol-P-ceramide D (C24) → 1D-myo-inositol 1-phosphate + ceramide-4 (C24) + 2 H+ in the endoplasmic reticulum. IPS phospholipase C (EC 3.1.4.-), encoded by ISC1 [YER019W]. PMID 11006294, 18296751. model.S(602,519) curated (PR #222)
- H2O + inositol-P-ceramide D (C26) → 1D-myo-inositol 1-phosphate + ceramide-4 (C26) + 2 H+ in the endoplasmic reticulum. IPS phospholipase C (EC 3.1.4.-), encoded by ISC1 [YER019W]. PMID 11006294, 18296751. model.S(602,520) curated (PR #222)
- ATP + sphinganine → ADP + H+ + sphinganine 1-phosphate in the endoplasmic reticulum. sphingolipid long chain base kinase (sphinganine) (EC 2.7.1.91), encoded by LCB5 [YLR260W] or LCB4 [YOR171C]. PMID 18296751, 9677363.
- H2O + NAD + 2-Propynal ⇌ 2 H+ + NADH + Propynoate in the cytoplasm. 2-Propyn-1-al:NAD+ oxidoreductase (EC 1.2.1.3), encoded by HFD1 [YMR110C]. added after new annotation (PR #142)
- H2O + NAD + 3alpha,7alpha-Dihydroxy-5beta-cholestan-26-al ⇌ 2 H+ + NADH + 3alpha,7alpha-Dihydroxy-5beta-cholestanate in the cytoplasm. 3alpha,7alpha-Dihydroxy-5beta-cholestan-26-al:NAD+ oxidoreductase (EC 1.2.1.3), encoded by HFD1 [YMR110C]. added after new annotation (PR #142)

Subsystem: Sphingolipid metabolism